Path2Models BMID000000141831: Dioxin degradation
Organism: Saccharophagus degradans (strain 2-40 / ATCC 43961 / DSM 17024)
2 reactions and 1 gene.
The model assigns no subsystems; reactions are grouped by the KEGG pathway of their KEGG reaction, so a group may be only a fragment of its pathway. Arrows are two-way because the pipeline did not curate directions.

- H(+) + (3E)-2-oxohex-3-enedioate <=> CO(2) + 2-Hydroxy-2,4-pentadienoate in the intracellular. 4-Oxalocrotonate carboxy-lyase (EC 4.1.1.77), no gene assigned.
- H(+) + NADH(2-) + acetyl-CoA(4-) <=> CoA + acetaldehyde + NAD(+) in the intracellular. acetaldehyde:NAD+ oxidoreductase (CoA-acetylating) (EC 1.2.1.10), encoded by MetaCyc_GI2M_2024_MONOMER.